One subsystem of 1950876.0 (lanl/friendlyNets), a genome-scale metabolic model of Clostridiales bacterium UBA4224: 9 reactions and 4 genes.
The model file names no subsystems; reactions are grouped by the subsystem or pathway that their identifiers have in BiGG, VMH, KEGG or MetaCyc, so a group may be only a fragment of its pathway.

reaction | equation | compartment | EC | gene rule | PMID
2-methyl-4-amino-5-hydroxymethylpyrimidine-diphosphate:4-methyl-5-(2-phosphoethyl)-thiazole 2-methyl-4-aminopyridine-5-methenyltransferase | 4-Methyl-5--2-phosphoethyl-thiazole + 4-Amino-2-methyl-5-diphosphomethylpyrimidine -> Thiamine phosphate + PPi | cytosol | 2.5.1.3 | MCX7950711.1 | -
ATP:thiamin-phosphate phosphotransferase | ATP + H+ + Thiamine phosphate -> ADP + TPP | cytosol | 2.7.4.16 | MCX7950628.1 | -
thiamin monophosphate phosphohydrolase | H2O + Thiamine phosphate -> Thiamin + Phosphate | cytosol | 3.1.3.-, 3.1.3.100, 3.1.3.2 | - | -
Thiamin hydrolase | H2O + Thiamin -> H+ + Toxopyrimidine + 4-Methyl-5--2-hydroxyethyl-thiazole | cytosol | 3.5.99.2 | - | -
ATP:4-amino-5-hydroxymethyl-2-methylpyrimidine 5-phosphotransferase | Toxopyrimidine + ATP -> 4-Amino-5-phosphomethyl-2-methylpyrimidine + ADP + H+ | cytosol | 2.7.1.49 | MCX7950714.1 | -
ATP:4-amino-2-methyl-5-phosphomethylpyrimidine phosphotransferase | ATP + H+ + 4-Amino-5-phosphomethyl-2-methylpyrimidine -> ADP + 4-Amino-2-methyl-5-diphosphomethylpyrimidine | cytosol | 2.7.4.7 | MCX7950714.1 | -
thiamine-phosphate diphosphorylase | 2-(2-Carboxy-4-methylthiazol-5-yl)ethyl phosphate + 2 H+ + 4-Amino-2-methyl-5-diphosphomethylpyrimidine -> CO2 + PPi + Thiamine phosphate | cytosol | 2.5.1.3 | MCX7950711.1 | -
rxn02485 | Toxopyrimidine -> AIR | cytosol | - | - | -
ATP:4-methyl-5-(2-hydroxyethyl)-thiazole 2-phosphotransferase | 4-Methyl-5--2-hydroxyethyl-thiazole + ATP -> ADP + H+ + 4-Methyl-5--2-phosphoethyl-thiazole | cytosol | 2.7.1.50 | MCX7950712.1 | -

Genes: MCX7950711.1, MCX7950714.1, MCX7950712.1, MCX7950628.1

Subsystem: Thiamine metabolism